KBase model GCF_000344785.1, a genome-scale metabolic model of Corynebacterium callunae DSM 20147: subsystems with one or two reactions
The model file names no subsystems; reactions are grouped by the subsystem or pathway that their identifiers have in BiGG, VMH, KEGG or MetaCyc, so a group may be only a fragment of its pathway.

Cysteine Metabolism
- H2O + ATP + GTP + Sulfate <=> Phosphate + PPi + GDP + H+ + APS in the cytosol. Sulfate adenyltransferase, encoded by H924_RS11940 and H924_RS11935.
- H2S2O3 + O-Acetyl-L-serine + trdrd => Acetate + H+ + Sulfite + L-Cysteine + trdox in the cytosol. O3-acetyl-L-serine:thiosulfate 2-amino-2-carboxyethyltransferase (reducing, L-cysteine-forming) (EC 2.5.1.47, 2.5.1.49), encoded by H924_RS00295 and H924_RS10855.

Phenylalanine metabolism
- H2O + H+ + 2-Phenylacetamide <=> NH3 + PACT in the cytosol. 2-phenylacetamide amidohydrolase (EC 3.5.1.4), encoded by H924_RS11875.
- 2-Oxoglutarate + L-Phenylalanine <=> L-Glutamate + Phenylpyruvate in the cytosol. L-Phenylalanine:2-oxoglutarate aminotransferase (EC 2.6.1.1, 2.6.1.5, 2.6.1.57), encoded by H924_RS08945 and H924_RS00985.

(aminomethyl)phosphonate degradation
- H2O + PPi => 2 Phosphate + H+ in the cytosol. diphosphate phosphohydrolase (EC 3.6.1.1), encoded by H924_RS11465.

Taurine and hypotaurine metabolism
- ATP + Acetate <=> ADP + Acetylphosphate in the cytosol. ATP:acetate phosphotransferase (EC 2.7.2.1, 2.7.2.15), encoded by H924_RS11760.
- Phosphate + Acetyl-CoA <=> CoA + Acetylphosphate in the cytosol. acetyl-CoA:phosphate acetyltransferase (EC 2.3.1.8), encoded by H924_RS11765.

Transport, Vacuolar
- H2O [cytosol] => H2O [extracellular space]. H2Ot5, no gene assigned.
- L-Glutamate [extracellular space] + H+ [extracellular space] <=> L-Glutamate [cytosol] + H+ [cytosol]. GLUt2, encoded by H924_RS10800 and H924_RS12805.

Purine and Pyrimidine Biosynthesis
- S-Dihydroorotate + Menaquinone 8 => Orotate + Menaquinol 8 in the cytosol. dihydroorotic acid (menaquinone-8) (EC 1.3.3.1), encoded by H924_RS07030.

Fatty Acid Degradation
- 2 Acetyl-CoA <=> CoA + Acetoacetyl-CoA in the cytosol. Acetyl-CoA:acetyl-CoA C-acetyltransferase (EC 2.3.1.9), encoded by H924_RS10160 or H924_RS11635.

Vitamin B12 metabolism
- 0.5 O2 + H+ + Precorrin 3A <=> Precorrin 3B in the cytosol. Precorrin 3A + Oxygen <=> Precorrin 3B, encoded by H924_RS06875.

Butirosin and neomycin biosynthesis
- NADH + FMN + 2 H+ => NAD + FMNH2 in the cytosol. FMNH2:NAD+ oxidoreductase (EC 1.5.1.-, 1.5.1.29, 1.5.1.39), encoded by H924_RS07865.

catechol degradation to beta-ketoadipate
- Muconolactone <=> H+ + cis,cis-Muconate in the cytosol. 2,5-Dihydro-5-oxofuran-2-acetate lyase (decyclizing) (EC 5.5.1.1), encoded by H924_RS10205.
- Muconolactone <=> 3-oxoadipate-enol-lactone in the cytosol. 5-oxo-2,5-dihydrofuran-2-acetate delta3-delat2-isomerase (EC 5.3.3.4), encoded by H924_RS10200.

Teichoic acid biosynthesis
- Isopentenyldiphosphate + all-trans-Hexaprenyl diphosphate => PPi + H+ + all-trans-Heptaprenyl diphosphate in the cytosol. trans-hexaprenyltranstransferase (EC 2.5.1.-, 2.5.1.30), encoded by H924_RS02070.

Carbon fixation in photosynthetic organisms
- Sedoheptulose 1,7-bisphosphate <=> Glycerone-phosphate + D-Erythrose4-phosphate in the cytosol. Sedoheptulose 1,7-bisphosphate D-glyceraldehyde-3-phosphate-lyase (EC 4.1.2.-, 4.1.2.13), encoded by H924_RS11800.
- D-fructose-6-phosphate + Glyceraldehyde3-phosphate <=> D-Xylulose5-phosphate + D-Erythrose4-phosphate in the cytosol. D-Fructose 6-phosphate:D-glyceraldehyde-3-phosphate glycolaldehyde transferase (EC 2.2.1.1), encoded by H924_RS07520.

Peptidoglycan Metabolism
- ATP + NH3 + Undecaprenyl-diphospho-N-acetylmuramoyl-(N-acetylglucosamine)-L-alanyl-D-glutamyl-L-lysyl-D-alanyl-D-alanine => ADP + Phosphate + H+ + Undecaprenyl-diphospho-N-acetylmuramoyl-(N-acetylglucosamine)-L-alanyl-D-glutaminyl-L-lysyl-D-alanyl-D-alanine in the cytosol. Undecaprenyl-diphospho-N-acetylmuramoyl-(N-acetylglucosamine)- (EC 6.3.1.2), encoded by H924_RS09475 and H924_RS09420.

Aminobenzoate degradation
- H2O + Benzamide => NH3 + Benzoate in the cytosol. Acylamide aminohydrolase (EC 3.5.1.4), encoded by H924_RS11875.

Transport, Outer Membrane Porin
- fe3 [extracellular space] => fe3 [cytosol]. FE3t4, encoded by H924_RS11140 and H924_RS11135.
- K+ [extracellular space] <=> K+ [cytosol]. Potassium uptake (EC 1.A.1.-.-), encoded by H924_RS10375.

Tyrosine metabolism
- 5-Carboxymethyl-2-hydroxymuconate <=> 5-Carboxy-2-oxohept-3-enedioate in the cytosol. 5-Carboxymethyl-2-hydroxymuconate delta2,delta4-2-oxo,delta3-isomerase (EC 5.3.3.10), encoded by H924_RS05970.

Lipoic acid metabolism
- ATP + Lipoate <=> PPi + Lipoyl-AMP in the cytosol. ATP:lipoate adenylyltransferase (EC 2.7.7.63), encoded by H924_RS05080.

superoxide radicals degradation
- 2 H+ + 2 O2- => O2 + H2O2 in the cytosol. Superoxide:superoxide oxidoreductase (EC 1.15.1.1), encoded by H924_RS12440.

superpathway of chorismate metabolism
- H2O + GTP => Formate + H+ + 7,8-Dihydroneopterin 3'-triphosphate in the cytosol. GTP 7,8-8,9-dihydrolase (EC 3.5.4.16), encoded by H924_RS11440.
- 1-4-Dihydroxy-2-naphthoate + Farnesylfarnesylgeraniol => CO2 + PPi + 2-Demethylmenaquinol 8 in the cytosol. 1,4-dihydroxy-2-naphthoate octaprenyltransferase (EC 2.5.1.74), no gene assigned.

TCA cycle VII (acetate-producers)
- L-Malate + Ubiquinone-8 => Oxaloacetate + Ubiquinol-8 in the cytosol. FAD-dependent malate dehydrogenase (EC 1.1.5.4, 1.1.99.16), encoded by H924_RS08545.

Lysine degradation
- 2-Oxo-6-aminocaproate => H2O + H+ + delta1-Piperideine-2-carboxylate in the cytosol. 6-Amino-2-oxohexanoate cyclation, no gene assigned.

Alanine and Aspartate Metabolism
- H2O + FAD + H+ + D-Alanine <=> NH3 + Pyruvate + FADH2 in the cytosol. D-Amino acid dehydrogenase (EC 1.4.99.1), encoded by H924_RS12745.

heterolactic fermentation
- NAD + 6-Phospho-D-gluconate <=> NADH + CO2 + D-Ribulose5-phosphate in the cytosol. rxn11040 (EC 1.1.1.343, 1.1.1.44), encoded by H924_RS06755.

ATP biosynthesis
- ADP [cytosol] + Phosphate [cytosol] + 4 H+ [extracellular space] <=> H2O [cytosol] + ATP [cytosol] + 3 H+ [cytosol]. F(1)-ATPase (EC 3.6.3.14, 7.1.2.2), encoded by H924_RS05660 and H924_RS05665 and H924_RS05650 and H924_RS05655 and H924_RS05645.

Alternate Carbon Metabolism
- H2O + Arbutin-6P <=> D-glucose-6-phosphate + Quinol in the cytosol. Arbutin 6-phosphate glucohydrolase (EC 3.2.1.86), encoded by H924_RS11500.
- Maltose + Maltohexaose <=> D-Glucose + Maltoheptaose in the cytosol. Amylomaltase (maltohexaose) (EC 2.4.1.25), encoded by H924_RS09775.

Carbohydrates and related molecules
- H2O + Salicin-6P => D-glucose-6-phosphate + Saligenin in the cytosol. 6-phospho-beta-glucosidase, encoded by H924_RS11500.

adenosylcobalamin biosynthesis II (aerobic)
- S-Adenosyl-L-methionine + UroporphyrinogenIII <=> S-Adenosyl-homocysteine + H+ + Precorrin 1 in the cytosol. S-adenosyl-L-methionine:uroporphyrinogen-III C-methyltransferase (EC 2.1.1.107), encoded by H924_RS01900 and H924_RS08530.
- S-Adenosyl-L-methionine + Precorrin 1 <=> S-Adenosyl-homocysteine + Precorrin 2 in the cytosol. S-adenosyl-L-methionine:precorrin-1 C-methyltransferase (EC 2.1.1.107), encoded by H924_RS01900 and H924_RS08530.

D-Alanine metabolism
- L-Alanine <=> D-Alanine in the cytosol. alanine racemase (EC 5.1.1.1), encoded by H924_RS02860.
- ATP + 2 D-Alanine => ADP + Phosphate + H+ + Ala-Ala in the cytosol. D-AlanineD-Alanine ligase (ADP-forming) (EC 6.3.2.4), no gene assigned.

Butanoate metabolism
- ATP + CoA + Acetoacetate => PPi + AMP + H+ + Acetoacetyl-CoA in the cytosol. Acetoacetate:CoA ligase (AMP-forming) (EC 6.2.1.16), encoded by H924_RS09770 and H924_RS01800.

superpathway of methylglyoxal degradation
- D-Lactate + Ubiquinone-8 => Pyruvate + Ubiquinol-8 in the cytosol. D-lactate dehydrogenase (EC 1.1.-.-, 1.1.2.4, 1.1.5.-), encoded by H924_RS02790.

aerobic respiration I (cytochrome c)
- NADH + H+ + Ubiquinone-8 => NAD + Ubiquinol-8 in the cytosol. dihydronicotinamide adenine dinucleotide-coenzyme Q reductase (EC 1.6.5.2, 1.6.5.3, 1.6.5.9), encoded by H924_RS06790.
- Succinate + Ubiquinone-8 <=> Fumarate + Ubiquinol-8 in the cytosol. fumarate reductase complex (i.e. FRD, involved in anaerobic respiration, repressed in aerobic respiration) (EC 1.3.5.1, 1.3.99.1), encoded by H924_RS01695 or (H924_RS01695 and H924_RS01700).

ophiobolin F biosynthesis
- Isopentenyldiphosphate + Geranylgeranyl diphosphate => PPi + H+ + pendp in the cytosol. geranylgeranyl-diphosphate:isopentenyl-diphosphate transtransferase (EC 2.5.1.81), encoded by H924_RS02070.

enterobacterial common antigen biosynthesis
- UDP-N-acetylglucosamine + Undecaprenylphosphate <=> UMP + Undecaprenyl diphospho N-acetyl-glucosamine in the cytosol. UDP-N-acetyl-D-glucosamine:undecaprenyl-phosphate N-acetyl-D-glucosamine phosphotransferase (EC 2.7.8.33), encoded by H924_RS05620.

Quinone Biosynthesis
- Isopentenyldiphosphate + pendp => PPi + H+ + all-trans-Hexaprenyl diphosphate in the cytosol. PPTT (EC 2.5.1.-, 2.5.1.33), encoded by H924_RS02070.

pyruvate to cytochrome bo oxidase electron transfer
- H2O + Pyruvate + Ubiquinone-8 => CO2 + Acetate + Ubiquinol-8 in the cytosol. pyruvic (cytochrome b1) dehydrogenase (EC 1.2.2.2, 1.2.5.1), encoded by H924_RS11105.

long-chain fatty acid activation
- ATP + CoA + ocdca => PPi + AMP + H+ + strcoa in the cytosol. acyl-coenzyme A ligase (EC 6.2.1.3), encoded by H924_RS09770 and H924_RS01800.
- ATP + CoA + Myristic acid => PPi + AMP + H+ + Myristoyl-CoA in the cytosol. acyl-coenzyme A ligase (EC 6.2.1.3), encoded by H924_RS09770 and H924_RS01800.

Methionine and cysteine metabolism
- Succinate + H+ + Cystathionine <=> L-Cysteine + O-Succinyl-L-homoserine in the cytosol. O-Succinyl-L-homoserine succinate-lyase (adding cysteine) (EC 2.5.1.48), encoded by H924_RS10370.

Synthesis and degradation of ketone bodies
- HMG-CoA <=> Acetyl-CoA + Acetoacetate in the cytosol. (S)-3-hydroxy-3-methylglutaryl-CoA acetoacetate-lyase (acetyl-CoA-forming) (EC 4.1.3.4), encoded by H924_RS04185.

Carbon fixation pathways in prokaryotes
- Fumarate + FADH2 => FAD + Succinate + H+ in the cytosol. Succinate:(acceptor) oxidoreductase (EC 1.3.99.1), encoded by H924_RS01695 and H924_RS01700.

superpathway of cytosolic glycolysis (plants), pyruvate dehydrogenase and TCA cycle
- NAD + CoA + 2-Oxoglutarate <=> NADH + CO2 + Succinyl-CoA in the cytosol. 2-Oxoglutarate dehydrogenase complex (EC 1.2.1.M9, 1.2.4.2, 1.8.1.4), encoded by H924_RS05350 or H924_RS05350.

Channel-type facilitator
- H+ [extracellular space] + K+ [cytosol] <=> H+ [cytosol] + K+ [extracellular space]. potassium transport out via proton antiport (EC 2.A.37.-.-), encoded by H924_RS12450 or H924_RS12445.

Styrene degradation
- H2O + Acrylamide => NH3 + Acrylate in the cytosol. AMID5 (EC 3.5.1.4), encoded by H924_RS11875.

trehalose biosynthesis I
- UDP-glucose + D-glucose-6-phosphate <=> UDP + Trehalose 6-phosphate in the cytosol. UDPglucose:D-glucose-6-phosphate 1-alpha-D-glucosyltransferase (EC 2.4.1.15), encoded by H924_RS11220.

Nucleotide Metabolism
- AMP + Triphosphate <=> ADP + PPi in the cytosol. adenylate kinase (Inorganic triphosphate), encoded by H924_RS01415 and H924_RS02630.

superpathway of histidine, purine, and pyrimidine biosynthesis
- S-Dihydroorotate + Ubiquinone-8 => Orotate + Ubiquinol-8 in the cytosol. (S)-dihydroorotate:quinone oxidoreductase (EC 1.3.3.1, 1.3.5.2), encoded by H924_RS07030.

Tryptophan metabolism
- H2O + Indole-3-acetamide => NH3 + Indoleacetate in the cytosol. Indole-3-acetamide amidohydrolase (EC 3.5.1.4), encoded by H924_RS11875.

Respiration
- NADP + H+ + Reducedferredoxin <=> NADPH + Oxidizedferredoxin in the cytosol. Ferredoxin:NADP+ oxidoreductase (EC 1.18.1.2), encoded by H924_RS11960 and H924_RS11770.

sedoheptulose bisphosphate bypass
- ATP + Sedoheptulose7-phosphate <=> ADP + H+ + Sedoheptulose 1,7-bisphosphate in the cytosol. ATP:Sedoheptulose 7-phosphate 1-phosphotransferase (EC 2.7.1.11), encoded by H924_RS05815.

superpathway of purine nucleotides de novo biosynthesis II
- ATP + Formate + GAR => ADP + Phosphate + H+ + N-Formyl-GAR in the cytosol. glycinamide ribonucleotide transformylase (EC 2.1.2.-), encoded by H924_RS11780.

pentose phosphate pathway (oxidative branch) I
- NADP + D-glucose-6-phosphate <=> NADPH + H+ + 6-phospho-D-glucono-1-5-lactone in the cytosol. D-glucose-6-phosphate:NADP+ 1-oxidoreductase (EC 1.1.1.363, 1.1.1.49), encoded by H924_RS07530.

Fatty acid activation
- ATP + CoA + octadecenoate => PPi + AMP + Octadecenoyl-CoA in the cytosol. fatty-acid--CoA ligase (octadecenoate), encoded by H924_RS09770 and H924_RS01800.

Threonine and Lysine Metabolism
- NADPH + NH3 + 2 H+ + tetrahydrodipicolinate => NADP + meso-2,6-Diaminopimelate in the cytosol. diaminopimelate dehydrogenase, no gene assigned.

Valine, leucine, and isoleucine metabolism
- NAD + 2-Isopropylmalate => NADH + CO2 + 4MOP in the cytosol. 3-isopropylmalate dehydrogenase, no gene assigned.

Lipid A-core biosynthesis (E. coli K-12)
- 3 H+ + kdo2-lipid a + ADP-L-glycero-D-manno-heptose => ADP + heptosyl-kdo2-lipidA in the cytosol. heptosyltransferase I (LPS core synthesis) (EC 2.4.-.-), no gene assigned.
- ADP-L-glycero-D-manno-heptose + heptosyl-kdo2-lipidA => ADP + heptosyl-heptosyl-kdo2-lipidA in the cytosol. heptosyltransferase II (LPS core synthesis) (EC 2.-.-.-), no gene assigned.

Fatty acid synthesis
- 15 NADPH + Acetyl-CoA + 22 H+ + 8 Malonyl-CoA => 7 H2O + 15 NADP + 9 CoA + 8 CO2 + octadecenoate in the cytosol. b-ketoacyl synthetase (n-C18:1), no gene assigned.
- 8 H2O + 16 NADP + 7 CO2 + 7 ACP + Octadecanoyl-ACP => 16 NADPH + 15 H+ + Acetoacetyl-ACP + 7 Malonyl-acyl-carrierprotein- in the cytosol. Fatty acid biosynthesis (n-C18:0), no gene assigned.

L-isoleucine degradation I
- NAD + CoA + 3MOP => NADH + CO2 + 2-Methylbutyryl-CoA in the cytosol. (S)-3-methyl-2-oxopentanoate:NAD+ 2-oxidoreductase (CoA-methylbutanoylating) (EC 1.2.1.-, 1.2.1.25), no gene assigned.

Lipids
- 12 NADPH + Acetyl-CoA + 17 H+ + 6 Malonyl-CoA => 5 H2O + 12 NADP + 7 CoA + 6 CO2 + Myristic acid in the cytosol. b-ketoacyl synthetase (n-C14:0), no gene assigned.

L-lysine biosynthesis I
- Pyruvate + L-Aspartate4-semialdehyde => 2 H2O + H+ + Dihydrodipicolinate in the cytosol. L-Aspartate-4-semialdehyde hydro-lyase (adding pyruvate and cyclizing) (EC 4.2.1.52), no gene assigned.

L-leucine degradation I
- NAD + CoA + 4MOP => NADH + CO2 + Isovaleryl-CoA in the cytosol. 4-methyl-2-oxopentanoate:NAD+ oxidoreductase (CoA-mehtylpropanoylating) (EC 1.2.1.25), no gene assigned.

superpathway of (Kdo)2-lipid A biosynthesis
- D-Ribulose5-phosphate => D-Arabinose5-phosphate in the cytosol. D-arabinose-5-phosphate aldose-ketose-isomerase (EC 5.3.1.13), no gene assigned.